One subsystem of Lactobacillus acetotolerans DSM 20749 = JCM 3825 (Tjmoutinho/Lactobacillus), a genome-scale metabolic model of Lactobacillus acetotolerans DSM 20749 = JCM 3825: 8 reactions and 8 genes.
The model file names no subsystems; reactions are grouped by the subsystem or pathway that their identifiers have in BiGG, VMH, KEGG or MetaCyc, so a group may be only a fragment of its pathway.

1. ATP:thiamine diphosphotransferase, EC 2.7.6.2
   ATP + Thiamin <-> AMP + TPP + H+  (cytosol)
   Genes: 1423714_._4_._peg_._1039

2. ATP:thiamin-phosphate phosphotransferase, EC 2.7.4.16
   ATP + H+ + Thiamine phosphate <-> ADP + TPP  (cytosol)
   Genes: 1423714_._4_._peg_._812

3. Thiamin hydrolase, EC 3.5.99.2
   H2O + Thiamin -> H+ + Toxopyrimidine + 4-Methyl-5--2-hydroxyethyl-thiazole  (cytosol)
   Genes: 1423714_._4_._peg_._1323

4. ATP:4-amino-5-hydroxymethyl-2-methylpyrimidine 5-phosphotransferase, EC 2.7.1.49
   ATP + Toxopyrimidine <-> ADP + H+ + 4-Amino-5-phosphomethyl-2-methylpyrimidine  (cytosol)
   Genes: 1423714_._4_._peg_._1273 or 1423714_._4_._peg_._472

5. ATP:4-amino-2-methyl-5-phosphomethylpyrimidine phosphotransferase, EC 2.7.4.7
   ATP + H+ + 4-Amino-5-phosphomethyl-2-methylpyrimidine <-> ADP + 4-Amino-2-methyl-5-diphosphomethylpyrimidine  (cytosol)
   Genes: 1423714_._4_._peg_._1273 or 1423714_._4_._peg_._472

6. 2-methyl-4-amino-5-hydroxymethylpyrimidine-diphosphate:4-methyl-5-(2-phosphoethyl)-thiazole 2-methyl-4-aminopyridine-5-methenyltransferase, EC 2.5.1.3
   4-Methyl-5--2-phosphoethyl-thiazole + 4-Amino-2-methyl-5-diphosphomethylpyrimidine <-> PPi + Thiamine phosphate  (cytosol)
   Genes: 1423714_._4_._peg_._1274

7. ATP:4-methyl-5-(2-hydroxyethyl)-thiazole 2-phosphotransferase, EC 2.7.1.50
   ATP + 4-Methyl-5--2-hydroxyethyl-thiazole <-> ADP + H+ + 4-Methyl-5--2-phosphoethyl-thiazole  (cytosol)
   Genes: 1423714_._4_._peg_._1275

8. 1-Deoxy-D-xylulose-5-phosphate pyruvate-lyase (carboxylating), EC 2.2.1.7
   Pyruvate + H+ + Glyceraldehyde3-phosphate -> CO2 + 1-deoxy-D-xylulose5-phosphate  (cytosol)
   Genes: 1423714_._4_._peg_._69

Subsystem: Thiamine metabolism